bin16_IDBA_re-assembly_contigs.fa_assembly.RAST.mdl (vicru93/Community-scale-metabolic-modelling-in-AD): Transport, extracellular
Organism: an organism or community that the file does not name
9 reactions and 6 genes.
The model file names no subsystems; reactions are grouped by the subsystem or pathway that their identifiers have in BiGG, VMH, KEGG or MetaCyc, so a group may be only a fragment of its pathway.

- H+ [extracellular space] + Melibiose [extracellular space] <=> H+ [cytosol] + Melibiose [cytosol]. melibiose transport in via symport, encoded by bin16_IDBA_re-assembly_contigs.fa_assembly.RAST.CDS.805 and bin16_IDBA_re-assembly_contigs.fa_assembly.RAST.CDS.805_mRNA.
- H+ [cytosol] + Na+ [extracellular space] <=> H+ [extracellular space] + Na+ [cytosol]. Proton sodium antiport, encoded by bin16_IDBA_re-assembly_contigs.fa_assembly.RAST.CDS.45_mRNA and bin16_IDBA_re-assembly_contigs.fa_assembly.RAST.CDS.45.
- Phosphate [extracellular space] + 3 Na+ [extracellular space] => Phosphate [cytosol] + 3 Na+ [cytosol]. phosphate transport in/out via three Na+ symporter (EC 2.A.58.-.-), encoded by bin16_IDBA_re-assembly_contigs.fa_assembly.RAST.CDS.1517_mRNA and bin16_IDBA_re-assembly_contigs.fa_assembly.RAST.CDS.1517.
- Acetate [extracellular space] + H+ [extracellular space] <=> Acetate [cytosol] + H+ [cytosol]. acetate reversible transport via proton symport (EC 2.A.1.13.-), no gene assigned.
- Methanol [extracellular space] <=> Methanol [cytosol]. Methanol diffusion, no gene assigned.
- H2S [cytosol] <=> H2S [extracellular space]. h2s transport (periplasm), no gene assigned.
- H+ [extracellular space] + Thiamin [extracellular space] => H+ [cytosol] + Thiamin [cytosol]. Thiamine transporter, no gene assigned.
- NADP [extracellular space] => NADP [cytosol]. NADP transporter, no gene assigned.
- H+ [cytosol] + K+ [extracellular space] => H+ [extracellular space] + K+ [cytosol]. potassium transport out via proton antiport (EC 2.A.37.-.-), no gene assigned.